Cardiolipin Biosynthesis CL(14:0/18:1(9Z)/20:4(5Z,8Z,11Z,14Z)/20:4(5Z,8Z,11Z,14Z)) (SMP0083129, PW084147)

Organism: Caenorhabditis elegans
Category: Metabolite Pathway / Metabolic

Summary:
Cardiolipin (CL) is an important component of the inner mitochondrial membrane where it constitutes about 20% of the total lipid composition. It is essential for the optimal function of numerous enzymes that are involved in mitochondrial energy metabolism (Wikipedia). Cardiolipin biosynthesis occurs mainly in the mitochondria, but there also exists an alternative synthesis route for CDP-diacylglycerol that takes place in the endoplasmic reticulum. This second route may supplement this pathway. All membrane-localized enzymes are coloured dark green in the image. First, dihydroxyacetone phosphate (or glycerone phosphate) from glycolysis is used by the cytosolic enzyme glycerol-3-phosphate dehydrogenase [NAD(+)] to synthesize sn-glycerol 3-phosphate. Second, the mitochondrial outer membrane enzyme glycerol-3-phosphate acyltransferase esterifies an acyl-group to the sn-1 position of sn-glycerol 3-phosphate to form 1-acyl-sn-glycerol 3-phosphate (lysophosphatidic acid or LPA). Third, the enzyme 1-acyl-sn-glycerol-3-phosphate acyltransferase converts LPA into phosphatidic acid (PA or 1,2-diacyl-sn-glycerol 3-phosphate) by esterifying an acyl-group to the sn-2 position of the glycerol backbone. PA is then transferred to the inner mitochondrial membrane to continue cardiolipin synthesis. Fourth, magnesium-dependent phosphatidate cytidylyltransferase catalyzes the conversion of PA into CDP-diacylglycerol. Fifth, CDP-diacylglycerol--glycerol-3-phosphate 3-phosphatidyltransferase synthesizes phosphatidylglycerophosphate (PGP). Sixth, phosphatidylglycerophosphatase and protein-tyrosine phosphatase dephosphorylates PGP to form phosphatidylglycerol (PG). Last, cardiolipin synthase catalyzes the synthesis of cardiolipin by transferring a phosphatidyl group from a second CDP-diacylglycerol to PG.

Reactions and transport:
1. NADH + Dihydroxyacetone phosphate + Hydrogen Ion => NAD + Glycerol 3-phosphate; catalysed by Glycerol-3-phosphate dehydrogenase [NAD(+)], cytoplasmic (gpdh-2)
2. Tetradecanoyl-CoA + Glycerol 3-phosphate => Coenzyme A + LPA(14:0/0:0); catalysed by Probable glycerol-3-phosphate acyltransferase, mitochondrial (acl-6)
3. Oleoyl-CoA + LPA(14:0/0:0) => Coenzyme A + PA(14:0/18:1(9Z)); catalysed by Putative 1-acyl-sn-glycerol-3-phosphate acyltransferase acl-1 (acl-1)
4. Transport: PA(14:0/18:1(9Z)) [Mitochondrial Outer Membrane] => PA(14:0/18:1(9Z)) [Mitochondrial Inner Membrane]
5. Cytidine triphosphate + PA(14:0/18:1(9Z)) => CDP-DG(14:0/18:1(9Z)) + Pyrophosphate; catalysed by Phosphatidate cytidylyltransferase (cdgs-1); EC 2.7.7.41
6. CDP-DG(14:0/18:1(9Z)) + Glycerol 3-phosphate => Cytidine monophosphate + PGP(14:0/18:1(9Z)); catalysed by CDP-diacylglycerol--glycerol-3-phosphate 3-phosphatidyltransferase (pgs-1); EC 2.7.8.5
7. Water + PGP(14:0/18:1(9Z)) => PG(14:0/18:1(9Z)) + Phosphate; catalysed by Uncharacterized protein (F13D11.3)
8. PG(14:0/18:1(9Z)) + CDP-DG(20:4(5Z,8Z,11Z,14Z)/20:4(5Z,8Z,11Z,14Z)) => Cytidine monophosphate + CL(14:0/18:1(9Z)/20:4(5Z,8Z,11Z,14Z)/20:4(5Z,8Z,11Z,14Z)); catalysed by Probable cardiolipin synthase (CMP-forming) (crls-1)

Linked pathways:
Glycolysis via Dihydroxyacetone phosphate

Proteins:
Probable glycerol-3-phosphate dehydrogenase 2 (gpdh-2, P34517); Probable cardiolipin synthase (CMP-forming) (crls-1, O01916); Uncharacterized protein (F13D11.3, Q19388); CDP-diacylglycerol--glycerol-3-phosphate 3-phosphatidyltransferase (pgs-1, Q9BL79); Phosphatidate cytidylyltransferase (cdgs-1, P53439); Putative 1-acyl-sn-glycerol-3-phosphate acyltransferase acl-1 (acl-1, Q93841); Probable glycerol-3-phosphate acyltransferase, mitochondrial (acl-6, Q22949)

Metabolites:
CDP-DG(14:0/18:1(9Z)); CDP-DG(20:4(5Z,8Z,11Z,14Z)/20:4(5Z,8Z,11Z,14Z)); CL(14:0/18:1(9Z)/20:4(5Z,8Z,11Z,14Z)/20:4(5Z,8Z,11Z,14Z)); Coenzyme A; Cytidine monophosphate; Cytidine triphosphate; Dihydroxyacetone phosphate; Glycerol 3-phosphate; Hydrogen Ion; LPA(14:0/0:0); NAD; NADH; Oleoyl-CoA; PA(14:0/18:1(9Z)); PG(14:0/18:1(9Z)); PGP(14:0/18:1(9Z)); Phosphate; Pyrophosphate; Tetradecanoyl-CoA; Water

References:
PMID 22409430, PMID 28978773, PMID 26121959, PMID 7906398, PMID 9851916, PMID 24449268